A KEGG organism pathway
Organism: Corynebacterium glutamicum ATCC 13032 (Kyowa Hakko) (Prokaryotes > Bacteria > Actinomycetota > Corynebacterium)
Derived from the reference map by orthology, which does not show that the pathway is active here.

[Reaction sequence 1]
1. D-Fructose 6-phosphate => D-Glucosamine 6-phosphate. L-Glutamine + D-Fructose 6-phosphate <=> L-Glutamate + D-Glucosamine 6-phosphate (R00768, EC 2.6.1.16). Catalysed by glutamine---fructose-6-phosphate transaminase (isomerizing): Cgl2271.
2. D-Glucosamine 6-phosphate => alpha-D-Glucosamine 1-phosphate. alpha-D-Glucosamine 1-phosphate <=> D-Glucosamine 6-phosphate (R02060, EC 5.4.2.10). Catalysed by phosphoglucosamine mutase: Cgl0583.
3. alpha-D-Glucosamine 1-phosphate => N-Acetyl-alpha-D-glucosamine 1-phosphate. Acetyl-CoA + alpha-D-Glucosamine 1-phosphate <=> CoA + N-Acetyl-alpha-D-glucosamine 1-phosphate (R05332, EC 2.3.1.157). Catalysed by bifunctional UDP-N-acetylglucosamine pyrophosphorylase / glucosamine-1-phosphate N-acetyltransferase: Cgl0943.
4. N-Acetyl-alpha-D-glucosamine 1-phosphate => UDP-N-acetyl-alpha-D-glucosamine. UTP + N-Acetyl-alpha-D-glucosamine 1-phosphate <=> Diphosphate + UDP-N-acetyl-alpha-D-glucosamine (R00416, EC 2.7.7.23). Catalysed by bifunctional UDP-N-acetylglucosamine pyrophosphorylase / glucosamine-1-phosphate N-acetyltransferase: Cgl0943.
5. UDP-N-acetyl-alpha-D-glucosamine => UDP-N-acetyl-3-(1-carboxyvinyl)-D-glucosamine. Phosphoenolpyruvate + UDP-N-acetyl-alpha-D-glucosamine <=> UDP-N-acetyl-3-(1-carboxyvinyl)-D-glucosamine + Orthophosphate (R00660, EC 2.5.1.7). Catalysed by UDP-N-acetylglucosamine 1-carboxyvinyltransferase: Cgl0352, Cgl2558.
6. UDP-N-acetyl-3-(1-carboxyvinyl)-D-glucosamine => UDP-N-acetylmuramate. UDP-N-acetylmuramate + NAD+ <=> UDP-N-acetyl-3-(1-carboxyvinyl)-D-glucosamine + NADH + H+ (R03191, EC 1.3.1.98). Catalysed by UDP-N-acetylmuramate dehydrogenase: Cgl0353, Cgl0397. Alternatively: UDP-N-acetylmuramate + NADP+ <=> UDP-N-acetyl-3-(1-carboxyvinyl)-D-glucosamine + NADPH + H+ (R03192, EC 1.3.1.98). Catalysed by UDP-N-acetylmuramate dehydrogenase: Cgl0353, Cgl0397.

[Reaction sequence 2]
1. alpha-D-Glucose => alpha-D-Glucose 6-phosphate. ATP + alpha-D-Glucose <=> ADP + alpha-D-Glucose 6-phosphate (R01786, EC 2.7.1.2). Catalysed by glucokinase: Cgl2185, Cgl2647. Alternatively: Polyphosphate + alpha-D-Glucose <=> Polyphosphate + alpha-D-Glucose 6-phosphate (R02189, EC 2.7.1.63). Catalysed by polyphosphate glucokinase: Cgl1910.
2. alpha-D-Glucose 6-phosphate => D-Glucose 1-phosphate. D-Glucose 1-phosphate <=> alpha-D-Glucose 6-phosphate (R00959, EC 5.4.2.2). Catalysed by phosphoglucomutase: Cgl2541.
3. D-Glucose 1-phosphate => UDP-glucose. UTP + D-Glucose 1-phosphate <=> Diphosphate + UDP-glucose (R00289, EC 2.7.7.9). Catalysed by UTP--glucose-1-phosphate uridylyltransferase: Cgl0367, Cgl0882.

[Reaction sequence 3]
1. D-Glucose 1-phosphate => dTDP-glucose. dTTP + D-Glucose 1-phosphate <=> Diphosphate + dTDP-glucose (R02328, EC 2.7.7.24). Catalysed by glucose-1-phosphate thymidylyltransferase: Cgl0332.
2. dTDP-glucose => dTDP-4-oxo-6-deoxy-D-glucose. dTDP-glucose <=> dTDP-4-oxo-6-deoxy-D-glucose + H2O (R06513, EC 4.2.1.46). Catalysed by dTDP-glucose 4,6-dehydratase: Cgl0334.
3. dTDP-4-oxo-6-deoxy-D-glucose <=> dTDP-4-dehydro-beta-L-rhamnose (R06514, EC 5.1.3.13). Catalysed by dTDP-4-dehydrorhamnose 3,5-epimerase: Cgl0333.
4. dTDP-4-dehydro-beta-L-rhamnose => dTDP-L-rhamnose. dTDP-L-rhamnose + NADP+ <=> dTDP-4-dehydro-beta-L-rhamnose + NADPH + H+ (R02777, EC 1.1.1.133). Catalysed by dTDP-4-dehydrorhamnose reductase: Cgl0333.

[Reaction sequence 4]
1. D-Fructose 6-phosphate <=> D-Mannose 6-phosphate. D-Mannose 6-phosphate <=> D-Fructose 6-phosphate (R00772, EC 5.3.1.8). Catalysed by mannose-6-phosphate isomerase: Cgl0748.
2. D-Mannose 6-phosphate <=> D-Mannose 1-phosphate (R01818, EC 5.4.2.8). Catalysed by phosphomannomutase: Cgl0687, Cgl0746.
3. D-Mannose 1-phosphate => GDP-mannose. GTP + D-Mannose 1-phosphate <=> Diphosphate + GDP-mannose (R00885, EC 2.7.7.13). Catalysed by mannose-1-phosphate guanylyltransferase: Cgl0742.

[Reaction sequence 5]
1. UDP-glucose <=> UDP-alpha-D-galactose (R00291, EC 5.1.3.2). Catalysed by UDP-glucose 4-epimerase: Cgl0323, Cgl1921.
2. UDP-alpha-D-galactose <=> UDP-alpha-D-galactofuranose (R00505, EC 5.4.99.9). Catalysed by UDP-galactopyranose mutase: Cgl2888.

[Further reactions]
UDP-glucose => UDP-glucuronate. UDP-glucose + H2O + 2 NAD+ <=> UDP-glucuronate + 2 NADH + 2 H+ (R00286, EC 1.1.1.22). Catalysed by UDPglucose 6-dehydrogenase: Cgl0360, Cgl2847.
alpha-D-Galactose => alpha-D-Galactose 1-phosphate. ATP + alpha-D-Galactose <=> ADP + alpha-D-Galactose 1-phosphate (R01092, EC 2.7.1.6). Catalysed by galactokinase: Cgl2233.
D-Glucose 1-phosphate => ADP-glucose. ATP + D-Glucose 1-phosphate <=> Diphosphate + ADP-glucose (R00948, EC 2.7.7.27). Catalysed by glucose-1-phosphate adenylyltransferase: Cgl1118.
alpha-D-Glucose 6-phosphate <=> D-Fructose 6-phosphate (R13199, EC 5.3.1.9). Catalysed by glucose-6-phosphate isomerase: Cgl0851.
UDP-L-arabinose <=> UDP-L-arabinofuranose (R09009, EC 5.4.99.9). Catalysed by UDP-galactopyranose mutase: Cgl2888.

Name of this pathway: Biosynthesis of nucleotide sugars - Corynebacterium glutamicum ATCC 13032 (Kyowa Hakko)
KEGG pathway cgl01250
Class: Pathway map

[Modules complete in this genome]
UDP-Glc biosynthesis, Glc => UDP-Glc (M00549)
dTDP-L-Rha biosynthesis, Glc-1P => dTDP-L-Rha (M00793)
UDP-GlcNAc biosynthesis, prokaryotes, Fru-6P => UDP-GlcNAc (M00909)
UDP-MurNAc biosynthesis, Fru-6P => UDP-MurNAc (M00995)
UDP-Galf biosynthesis, UDP-Glc => UDP-Galf (M01004)
GDP-Man biosynthesis, Fru-6P => GDP-Man (M01000)
